One subsystem of iEcHS_1320 (pascalaldo/bigg_models_data), a genome-scale metabolic model of an organism or community that the file does not name: 12 reactions and 12 genes.

- Nicotinamide adenine dinucleotide phosphate + D-Glucose 6-phosphate <=> 6-phospho-D-glucono-1,5-lactone + Nicotinamide adenine dinucleotide phosphate - reduced + H+ in the cytosol. glucose 6-phosphate dehydrogenase (EC 1.1.1.363, 1.1.1.49), encoded by EcHS_A1944.
- 6-phospho-D-glucono-1,5-lactone + H2O => 6-Phospho-D-gluconate + H+ in the cytosol. 6-phosphogluconolactonase (EC 3.1.1.31), encoded by EcHS_A0821.
- 6-Phospho-D-gluconate => H2O + 2-Dehydro-3-deoxy-D-gluconate 6-phosphate in the cytosol. 6-phosphogluconate dehydratase (EC 4.2.1.12), encoded by EcHS_A1943.
- 2-Dehydro-3-deoxy-D-gluconate 6-phosphate => Pyruvate + Glyceraldehyde 3-phosphate in the cytosol. 2-dehydro-3-deoxy-phosphogluconate aldolase (EC 4.1.2.14, 4.1.2.55), encoded by EcHS_A1942.
- Glyceraldehyde 3-phosphate + Sedoheptulose 7-phosphate <=> D-Erythrose 4-phosphate + D-Fructose 6-phosphate in the cytosol. transaldolase (EC 2.2.1.2), encoded by EcHS_A2593 or EcHS_A0009.
- Sedoheptulose 1,7-bisphosphate <=> D-Erythrose 4-phosphate + Dihydroxyacetone phosphate in the cytosol. Sedoheptulose 1,7-bisphosphate D-glyceraldehyde-3-phosphate-lyase (EC 4.1.2, 4.1.2.13), encoded by EcHS_A3083.
- D-Erythrose 4-phosphate + D-Xylulose 5-phosphate <=> Glyceraldehyde 3-phosphate + D-Fructose 6-phosphate in the cytosol. transketolase (EC 2.2.1.1), encoded by EcHS_A2594.
- alpha-D-Ribose 5-phosphate + D-Xylulose 5-phosphate <=> Glyceraldehyde 3-phosphate + Sedoheptulose 7-phosphate in the cytosol. transketolase (EC 2.2.1.1), encoded by EcHS_A2594.
- ATP + Sedoheptulose 7-phosphate => ADP + Sedoheptulose 1,7-bisphosphate + H+ in the cytosol. phosphofructokinase (s7p) (EC 2.7.1, 2.7.1.11), encoded by EcHS_A4146.
- 6-Phospho-D-gluconate + Nicotinamide adenine dinucleotide phosphate => D-Ribulose 5-phosphate + CO2 + Nicotinamide adenine dinucleotide phosphate - reduced in the cytosol. phosphogluconate dehydrogenase (EC 1.1.1.351, 1.1.1.44), encoded by EcHS_A2183.
- D-Ribulose 5-phosphate <=> D-Xylulose 5-phosphate in the cytosol. ribulose 5-phosphate 3-epimerase (EC 5.1.3.1), encoded by EcHS_A3582.
- alpha-D-Ribose 5-phosphate <=> D-Ribulose 5-phosphate in the cytosol. ribose-5-phosphate isomerase (EC 5.3.1.6), encoded by EcHS_A3072.

Genes: EcHS_A1942, EcHS_A1943, EcHS_A3083, EcHS_A1944, EcHS_A2183, EcHS_A4146, EcHS_A0821, EcHS_A3582, EcHS_A3072, EcHS_A2593, EcHS_A0009, EcHS_A2594

Subsystem: Pentose Phosphate Pathway